Valine, leucine, and isoleucine metabolism in Helicobacter pylori R037c
Subsystem of AGORA2 Helicobacter pylori R037c, a genome-scale metabolic model of Helicobacter pylori R037c, version 2.01. It holds 15 reactions and 8 genes.
Reactions are grouped by the subsystem they have in other AGORA2 strains.

1. (S)-2-Aceto-2-hydroxybutanoate isomerase (2AHBUTI), EC 1.1.1.86, 5.4.99.3
   (S)-2-Aceto-2-hydroxybutanoate <=> (R)-3-Hydroxy-3-methyl-2-oxopentanoate  (cytoplasm)
   Genes: OUK_RS05035 or WP_001207557.1 or OUK_RS05035 or WP_001207557.1

2. (R)-2,3-Dihydroxy-3-methylpentanoate:NADP+ oxidoreductase (23DHMPO), EC 1.1.1.86
   (R)-2,3-Dihydroxy-3-methylpentanoate + NADP+ <=> (R)-3-Hydroxy-3-methyl-2-oxopentanoate + H+ + NADPH  (cytoplasm)
   Genes: WP_001207557.1 or OUK_RS05035 or OUK_RS05035 or WP_001207557.1

3. acetolactate synthase (ACLS), EC 2.2.1.6
   H+ + 2 Pyruvate => (S)-2-Acetolactate + CO2  (cytoplasm)
   Genes: WP_000751303.1

4. (S)-2-Acetolactate isomerase (ALACI), EC 5.4.99.3, 1.1.1.86
   (S)-2-Acetolactate <=> 2-Oxo-3-hydroxyisovalerate  (cytoplasm)
   Genes: 1145114.3.558.peg

5. ketol-acid reductoisomerase (2,3-dihydroxy-3-methylbutanoate) (KARA3), EC 1.1.1.86
   (R)-2,3-Dihydroxy-3-methylbutanoate + NADP+ <=> 2-Oxo-3-hydroxyisovalerate + H+ + NADPH  (cytoplasm)
   Genes: 1145114.3.558.peg

6. ketol-acid reductoisomerase (2,3-dihydroxy-3-methylbutanoate) (KARA1), EC 1.1.1.86
   (R)-2,3-Dihydroxy-3-methylbutanoate + NADP+ <=> (S)-2-Acetolactate + H+ + NADPH  (cytoplasm)
   Genes: 1145114.3.558.peg

7. pyruvatethiamin diphosphate acetaldehydetransferase (ACLS_a), EC 2.2.1.6
   H+ + Pyruvate + Thiamine diphosphate => CO2 + Hydroxy ethyl Thiamin diphosphate  (cytoplasm)
   Genes: WP_000751303.1

8. Isoleucine Transaminase (ILETA), EC 2.6.1.42
   2-Oxoglutarate + L-isoleucine <=> 3-methyl-2-oxopentanoate + L-glutamate  (cytoplasm)
   Genes: 1145114.3.127_18.peg

9. 2-oxoisovalerate dehydrogenase (acylating; 3-methyl-2-oxopentanoate) (OIVD3), EC 1.2.1.25
   3-methyl-2-oxopentanoate + CoA + NAD+ => 2-methylbutanoyl-CoA(4-) + CO2 + NADH  (cytoplasm)

10. Leucine Transaminase (LEUTA), EC 2.6.1.42, 2.6.1.6, 2.6.1.67
   2-Oxoglutarate + L-leucine <=> 4-methyl-2-oxopentanoate + L-glutamate  (cytoplasm)
   Genes: 1145114.3.127_18.peg

11. 2-oxoisovalerate dehydrogenase (acylating; 4-methyl-2-oxopentaoate) (OIVD1r), EC 1.2.1.25
   4-methyl-2-oxopentanoate + CoA + NAD+ <=> CO2 + Isovaleryl-CoA + NADH  (cytoplasm)

12. Valine Transaminase (VALTA), EC 2.6.1.42, 2.6.1.6
   2-Oxoglutarate + L-valine <=> 3-methyl-2-oxobutanoate + L-glutamate  (cytoplasm)
   Genes: 1145114.3.127_18.peg

13. ketol-acid reductoisomerase (2-Acetolactate) (KARA2), EC 1.1.1.86
   (S)-2-Aceto-2-hydroxybutanoate + H+ + NADPH <=> (R)-2,3-Dihydroxy-3-methylpentanoate + NADP+  (cytoplasm)
   Genes: 1145114.3.558.peg

14. 2-Methylacetyl-CoA thiolase (MACCOAT), EC 2.3.1.16
   2-methylacetoacetyl-CoA(4-) + CoA => Acetyl-CoA + Propanoyl-CoA  (cytoplasm)
   Genes: OUK_RS06760

15. 3-oxoacid CoA-transferase (Succinyl-CoA: acetoacetate) (OCOAT1r), EC 2.8.3.5
   Acetoacetate + Succinyl-CoA <=> Acetoacetyl-CoA + Succinate  (cytoplasm)
   Genes: OUK_RS06770 or OUK_RS06765

Genes: WP_001207557.1, OUK_RS05035, WP_000751303.1, 1145114.3.558.peg, 1145114.3.127_18.peg, OUK_RS06760, OUK_RS06770, OUK_RS06765